iMF721_SMBL3FBC2 (mdziurzynski/tac125-metabolic-model): Galactose metabolism
Organism: an organism or community that the file does not name
3 reactions and 3 genes.
The model file names no subsystems; reactions are grouped by the subsystem or pathway that their identifiers have in BiGG, VMH, KEGG or MetaCyc, so a group may be only a fragment of its pathway.

1. ATP:D-galactose 1-phosphotransferase, EC 2.7.1.6
   ATP + Galactose <=> ADP + D-Galactose 1-phosphate  (cytosol)
   Genes: PSHA_RS08685

2. UTP:alpha-D-hexose-1-phosphate uridylyltransferase, EC 2.7.7.10
   UTP + D-Galactose 1-phosphate <=> PPi + UDP-galactose  (cytosol)
   Genes: PSHA_RS08690

3. UDPglucose 4-epimerase, EC 5.1.3.2
   UDP-glucose <=> UDP-galactose  (cytosol)
   Genes: PSHA_RS02275

Genes: PSHA_RS08690, PSHA_RS08685, PSHA_RS02275